166488Maize_C4GEM_vs1.0 (rtsantos3/RiceMM): Fatty Acid Degradation
Organism: an organism or community that the file does not name
16 reactions.
The model file names no subsystems; reactions are grouped by the subsystem or pathway that their identifiers have in BiGG, VMH, KEGG or MetaCyc, so a group may be only a fragment of its pathway.

reaction | equation | compartment | EC | gene rule | PMID
acetyl-CoA C-acyltransferase, putative / 3-ketoacyl-CoA thiolase, putative | 2 Acetyl-CoA ⇌ CoA_c + Acetoacetyl-CoA | cytosol  | - | - | -
acetyl-CoA C-acyltransferase, putative / 3-ketoacyl-CoA thiolase, putative | 2 Acetyl-CoA ⇌ CoA_m + Acetoacetyl-CoA | mitochondrion  | - | - | -
acetyl-CoA C-acyltransferase, putative / 3-ketoacyl-CoA thiolase, putative | 2 Acetyl-CoA ⇌ CoA + Acetoacetyl-CoA | plastid  | - | - | -
acetyl-CoA C-acyltransferase, putative / 3-ketoacyl-CoA thiolase, putative | 2 Acetyl-CoA ⇌ CoA_x + Acetoacetyl-CoA | peroxisome  | - | - | -
3-hydroxyacyl-CoA dehydrogenase | (S)-3-Hydroxybutanoyl-CoA + NAD+_x ⇌ Acetoacetyl-CoA + NADH_x | peroxisome  | - | - | -
alcohol dehydrogenase, putative | Primary alcohol + NAD+ ⇌ Aldehyde + NADH + H+_c | cytosol  | - | - | -
aldehyde dehydrogenase, mitochondrial (ALDH3) | Fatty acid + NADH → Aldehyde + NAD+ + H2O_c | cytosol  | - | - | -
acyl-CoA oxidase (gb|AAC13497.1) | Butanoyl-CoA + Oxygen_x → H2O2_x + Crotonoyl-CoA | peroxisome  | - | - | -
enoyl-CoA hydratase/isomerase family protein | Crotonoyl-CoA + H2O_x ⇌ (S)-3-Hydroxybutanoyl-CoA | peroxisome  | - | - | -
acyl-CoA oxidase | Palmitoyl-CoA + Oxygen_x → trans-Hexadec-2-enoyl-CoA + H2O2_x | peroxisome  | - | - | -
short-chain acyl-CoA oxidase | Glutaryl-CoA + FAD → FADH2 + Crotonoyl-CoA + CO2_c | cytosol  | - | - | -
acyl-CoA oxidase (gb|AAC13497.1) | Octanoyl-CoA + Oxygen_x → trans-Oct-2-enoyl-CoA + H2O2_x | peroxisome  | - | - | -
acyl-CoA oxidase (gb|AAC13497.1) | Lauroyl-CoA + Oxygen_x → 2-trans-Dodecenoyl-CoA + H2O2_x | peroxisome  | - | - | -
acyl-CoA oxidase (gb|AAC13497.1) | Tetradecanoyl-CoA + Oxygen_x → trans-Tetradec-2-enoyl-CoA + H2O2_x | peroxisome  | - | - | -
acyl-CoA oxidase (gb|AAC13497.1) | Hexanoyl-CoA + Oxygen_x → trans-Hex-2-enoyl-CoA + H2O2_x | peroxisome  | - | - | -
acyl-CoA oxidase (gb|AAC13497.1) | Decanoyl-CoA + Oxygen_x → trans-Dec-2-enoyl-CoA + H2O2_x | peroxisome  | - | - | -